Cell wall biosynthesis in Escherichia coli 93 001
Subsystem of AGORA2 Escherichia coli 93 001, a genome-scale metabolic model of Escherichia coli 93 001, version 2.01. It holds 39 reactions and 36 genes.

1. R07384
   CMP + 2 H+ + Plasmenylethanolamine ⇌ 1-Alkenyl-2-acylglycerol + CDP-ethanolamine(1-)  (cytosol)
   Genes: WP_000964134.1 or EC93001_RS01695

2. Ethanolamine ammonia-lyase, EC 4.3.1.7
   Ethanolamine → Acetaldehyde + Ammonium  (cytosol)
   Genes: (EC93001_RS18225 or WP_000769961.1) or EC93001_RS18220 or (WP_000423729.1 or EC93001_RS09575)

3. Ethanolamine phosphorylase, EC 4.99.1.-
   Ethanolamine + phosphate → (2-Aminoethyl)phosphonate + Hydrogen peroxide  (cytosol)
   Genes: EC93001_RS22930

4. glucosamine-1-phosphate N-acetyltransferase, EC 2.3.1.157
   Acetyl-CoA + D-Glucosamine 1-phosphate → N-Acetyl-D-glucosamine 1-phosphate + CoA + H+  (cytosol)
   Genes: 1005481.3.4713_5_4.peg

5. glutamine synthetase (uaaAgld), EC 6.3.1.2
   ATP + Ammonium + Undecaprenyl-diphospho-N-acetylmuramoyl-(N-acetylglucosamine)-L-alanyl-D-glutamyl-L-lysyl-D-alanyl-D-alanine → ADP + H+ + phosphate + Undecaprenyl-diphospho-N-acetylmuramoyl-(N-acetylglucosamine)-L-alanyl-D-glutaminyl-L-lysyl-D-alanyl-D-alanine  (cytosol)
   Genes: EC93001_RS25970

6. 3-hydroxybutyryl-CoA dehydrogenase, EC 1.1.1.157
   3-hydroxyadipyl-CoA + NAD+ → 2 H+ + NADH + 3-Oxoadipyl-CoA  (cytosol)

7. Hexadecanoyl(palmitoyl)-glycerol-3-phosphate O-acyltransferase
   Glycerol 3-phosphate + fa6coa,Iso-C16:0 CoA Isohexadecanoyl-CoA ⇌ 1-hexadecanoyl-sn-glycerol 3-phosphate + CoA  (cytosol)
   Genes: (WP_001272796.1 or EC93001_RS26955) or (EC93001_RS21450 and EC93001_RS08815)

8. phosphoglucosamine mutase, EC 5.4.2.10
   D-Glucosamine 1-phosphate ⇌ D-Glucosamine 6-phosphate  (cytosol)
   Genes: 1005481.3.4084_3.peg

9. Stearoyl-glycerol-3-phosphate O-acyltransferase
   Glycerol 3-phosphate + Stearoyl-CoA (n-C18:0CoA) → 1-octadecanoyl-sn-glycerol 3-phosphate + CoA  (cytosol)
   Genes: (EC93001_RS26955 or WP_001272796.1) or (EC93001_RS21450 and EC93001_RS08815)

10. Tetradecanoyl-CoA(myristoyl)-glycerol-3-phosphate O-acyltransferase
   Glycerol 3-phosphate + Tetradecanoyl-CoA (n-C14:0CoA) ⇌ 1-tetradecanoyl-sn-glycerol 3-phosphate + CoA  (cytosol)
   Genes: (EC93001_RS26955 or WP_001272796.1) or (EC93001_RS08815 and EC93001_RS21450)

11. dTDP-4-amino-4,6-dideoxy-D-glucose transaminase, EC 2.6.1.59
   dTDP-4-dehydro-6-deoxy-alpha-D-glucose(2-) + L-glutamate → 2-Oxoglutarate + dTDP-4-amino-4,6-dideoxy-D-galactose  (cytosol)
   Genes: EC93001_RS25575

12. dTDP-4-amino-4,6-dideoxy-D-glucose acetyltransferase, EC 2.3.1.210
   Acetyl-CoA + dTDP-4-amino-4,6-dideoxy-D-galactose → CoA + dTDP-4-acetamido-4,6-dideoxy-D-galactose + H+  (cytosol)
   Genes: EC93001_RS25570

13. DTDP-4-Dehydrorhamnose 3, 5-Epimerase, EC 5.1.3.13
   dTDP-4-dehydro-6-deoxy-alpha-D-glucose(2-) → dTDP-4-dehydro-6-deoxy-L-mannose(2-)  (cytosol)

14. myristoyl-lipoteichoic acid synthesis (n=24), linked, N-acetylglucosamine substituted, EC 2.7.8.-
   Myristoyllipoteichoic acid (n=24), linked, unsubstituted + 24 UDP-N-acetyl-alpha-D-glucosamine(2-) ⇌ 24 H+ + Myristoyllipoteichoic acid (n=24), linked, N-acetyl-D-glucosamine + 24 UDP  (cytosol)
   Genes: EC93001_RS25540

15. palmitoyl-lipoteichoic acid synthesis (n=24), linked, N-acetylglucosamine substituted, EC 2.7.8.-
   Palmitoyllipoteichoic acid (n=24), linked, unsubstituted + 24 UDP-N-acetyl-alpha-D-glucosamine(2-) ⇌ 24 H+ + Palmitoyllipoteichoic acid (n=24), linked, N-acetyl-D-glucosamine + 24 UDP  (cytosol)
   Genes: EC93001_RS25540

16. stearoyl-lipoteichoic acid synthesis (n=24), linked, N-acetylglucosamine substituted, EC 2.7.8.-
   Stearoyllipoteichoic acid (n=24), linked, unsubstituted + 24 UDP-N-acetyl-alpha-D-glucosamine(2-) ⇌ 24 H+ + Stearoyllipoteichoic acid (n=24), linked, N-acetyl-D-glucosamine + 24 UDP  (cytosol)
   Genes: EC93001_RS25540

17. anteisopentadecanoyl-lipoteichoic acid synthesis (n=24), linked, N-acetylglucosamine substituted, EC 2.7.8.-
   Anteisopentadecanoyllipoteichoic acid (n=24), linked, unsubstituted + 24 UDP-N-acetyl-alpha-D-glucosamine(2-) ⇌ Anteisopentadecanoyllipoteichoic acid (n=24), linked, N-acetyl-D-glucosamine + 24 H+ + 24 UDP  (cytosol)
   Genes: EC93001_RS25540

18. anteisoheptadecanoyl-lipoteichoic acid synthesis (n=24), linked, N-acetylglucosamine substituted, EC 2.7.8.-
   Anteisoheptadecanoyllipoteichoic acid (n=24), linked, unsubstituted + 24 UDP-N-acetyl-alpha-D-glucosamine(2-) ⇌ Anteisoheptadecanoyllipoteichoic acid (n=24), linked, N-acetyl-D-glucosamine + 24 H+ + 24 UDP  (cytosol)
   Genes: EC93001_RS25540

19. isotetradecanoyl-lipoteichoic acid synthesis (n=24), linked, N-acetylglucosamine substituted, EC 2.7.8.-
   Isotetradecanoyllipoteichoic acid (n=24), linked, unsubstituted + 24 UDP-N-acetyl-alpha-D-glucosamine(2-) ⇌ 24 H+ + Isotetradecanoyllipoteichoic acid (n=24), linked, N-acetyl-D-glucosamine + 24 UDP  (cytosol)
   Genes: EC93001_RS25540

20. isopentadecanoyl-lipoteichoic acid synthesis (n=24), linked, N-acetylglucosamine substituted, EC 2.7.8.-
   Isopentadecanoyllipoteichoic acid (n=24), linked, unsubstituted + 24 UDP-N-acetyl-alpha-D-glucosamine(2-) ⇌ 24 H+ + Isopentadecanoyllipoteichoic acid (n=24), linked, N-acetyl-D-glucosamine + 24 UDP  (cytosol)
   Genes: EC93001_RS25540

21. isohexadecanoyl-lipoteichoic acid synthesis (n=24), linked, N-acetylglucosamine substituted, EC 2.7.8.-
   Isohexadecanoyllipoteichoic acid (n=24), linked, unsubstituted + 24 UDP-N-acetyl-alpha-D-glucosamine(2-) ⇌ 24 H+ + Isohexadecanoyllipoteichoic acid (n=24), linked, N-acetyl-D-glucosamine + 24 UDP  (cytosol)
   Genes: EC93001_RS25540

22. isoheptadecanoyl-lipoteichoic acid synthesis (n=24), linked, N-acetylglucosamine substituted, EC 2.7.8.-
   Isoheptadecanoyllipoteichoic acid (n=24), linked, unsubstituted + 24 UDP-N-acetyl-alpha-D-glucosamine(2-) ⇌ 24 H+ + Isoheptadecanoyllipoteichoic acid (n=24), linked, N-acetyl-D-glucosamine + 24 UDP  (cytosol)
   Genes: EC93001_RS25540

23. UDP-N-acetylenolpyruvoylglucosamine reductase, EC 1.1.1.158
   H+ + NADPH + UDP-N-acetyl-3-O-(1-carboxyvinyl)-D-glucosamine → NADP+ + UDP-N-acetylmuramate  (cytosol)
   Genes: EC93001_RS26570 or WP_001016661.1

24. UDP-N-acetylmuramoyl-L-alanine synthetase, EC 6.3.2.8
   L-alanine + ATP + UDP-N-acetylmuramate → ADP + H+ + phosphate + UDP-N-acetylmuramoyl-L-alanine  (cytosol)
   Genes: EC93001_RS01715 or (WP_000919231.1 or WP_000044849.1)

25. UDP-N-acetylmuramoyl-L-alanyl-D-glutamate synthetase, EC 6.3.2.9
   ATP + D-Glutamate + UDP-N-acetylmuramoyl-L-alanine → ADP + H+ + phosphate + UDP-N-acetylmuramoyl-L-alanyl-D-glutamate  (cytosol)
   Genes: EC93001_RS01700

26. UDP-N-acetylmuramoyl-L-alanyl-D-glutamate:L-lysine ligase
   ATP + L-lysine + UDP-N-acetylmuramoyl-L-alanyl-D-glutamate ⇌ ADP + H+ + phosphate + UDP-N-acetylmuramoyl-L-alanyl-alpha-D-glutamyl-L-lysine  (cytosol)
   Genes: WP_000192748.1 or EC93001_RS20655

27. UDP-N-acetylmuramoyl-L-alanyl-D-glutamyl-meso-2,6-diaminopimelate synthetase, EC 6.3.2.13
   meso-2,6-Diaminoheptanedioate + ATP + UDP-N-acetylmuramoyl-L-alanyl-D-glutamate → ADP + H+ + phosphate + UDP-N-acetylmuramoyl-L-alanyl-D-gamma-glutamyl-meso-2,6-diaminopimelate  (cytosol)
   Genes: EC93001_RS01685

28. UDP-N-acetylmuramoyl-L-alanyl-D-glutamyl-meso-2,6-diaminopimeloyl-D-alanyl-D-alanine synthetase, EC 6.3.2.15
   D-Alanyl-D-alanine + ATP + UDP-N-acetylmuramoyl-L-alanyl-D-gamma-glutamyl-meso-2,6-diaminopimelate → ADP + H+ + phosphate + UDP-N-acetylmuramoyl-L-alanyl-D-glutamyl-meso-2,6-diaminopimeloyl-D-alanyl-D-alanine  (cytosol)

29. phospho-N-acetylmuramoyl-pentapeptide-transferase (meso-2,6-diaminopimelate), EC 2.7.8.13
   Undecaprenyl phosphate + UDP-N-acetylmuramoyl-L-alanyl-D-glutamyl-meso-2,6-diaminopimeloyl-D-alanyl-D-alanine → Undecaprenyl-diphospho-N-acetylmuramoyl-L-alanyl-D-glutamyl-meso-2,6-diaminopimeloyl-D-alanyl-D-alanine + UMP  (cytosol)
   Genes: EC93001_RS01695 or WP_000964134.1

30. UDP-N-acetylglucosamine-N-acetylmuramyl-(pentapeptide)pyrophosphoryl-undecaprenol N-acetylglucosamine transferase, EC 2.4.1.227
   UDP-N-acetyl-alpha-D-glucosamine(2-) + Undecaprenyl-diphospho-N-acetylmuramoyl-L-alanyl-D-glutamyl-meso-2,6-diaminopimeloyl-D-alanyl-D-alanine → H+ + Undecaprenyl-diphospho-N-acetylmuramoyl-(N-acetylglucosamine)-L-ala-D-glu-meso-2,6-diaminopimeloyl-D-ala-D-ala + UDP  (cytosol)
   Genes: EC93001_RS01710 or WP_001275836.1

31. glutamine synthetase (uaagmda), EC 6.3.1.2
   ATP + Ammonium + Undecaprenyl-diphospho-N-acetylmuramoyl-(N-acetylglucosamine)-L-ala-D-glu-meso-2,6-diaminopimeloyl-D-ala-D-ala → ADP + H+ + phosphate + Undecaprenyl-diphospho-N-acetylmuramoyl-(N-acetylglucosamine)-L-alanyl-D-glutaminyl-meso-2,6-diaminopimeloyl-D-alanyl-D-alanine  (cytosol)
   Genes: EC93001_RS25970

32. Peptidoglycan subunit synthesis
   Peptidoglycan polymer (n-1 subunits) + H+ + Undecaprenyl-diphospho-N-acetylmuramoyl-(N-acetylglucosamine)-L-ala-D-glu-meso-2,6-diaminopimeloyl-D-ala-D-ala → Peptidoglycan polymer (n subunits) + CO2 + Undecaprenyl diphosphate  (cytosol)
   Genes: EC93001_RS02010 or EC93001_RS23030

33. undecaprenyl-diphosphatase, EC 3.6.1.27
   H2O + Undecaprenyl diphosphate → H+ + phosphate + Undecaprenyl phosphate  (cytosol)
   Genes: WP_001281927.1 or EC93001_RS21440 or WP_001301859.1

34. UDP-N-acetylglucosamine:undecaprenylphosphate N-acetylglucosamine -1-phosphate transferase, EC 2.7.8.33
   UDP-N-acetyl-alpha-D-glucosamine(2-) + Undecaprenyl phosphate → UMP + Undecaprenyl diphospho N-acetyl-glucosamine  (cytosol)
   Genes: EC93001_RS25540

35. phospho-N-acetylmuramoyl-pentapeptide-transferase (gamma-glutamate), EC 2.7.8.13
   UDP-N-acetylmuramoyl-L-alanyl-gamma-D-glutamyl-L-lysyl-D-alanyl-D-alanine + Undecaprenyl phosphate → Undecaprenyl-diphospho-N-acetylmuramoyl-L-alanyl-gamma-D-glutamyl-L-lysyl-D-alanyl-D-alanine + UMP  (cytosol)
   Genes: EC93001_RS01695 or WP_000964134.1

36. UDP-N-acetylglucosamine-N-acetylmuramyl-(pentapeptide)pyrophosphoryl-undecaprenol N-acetylglucosamine transferase, EC 2.4.1.227
   Undecaprenyl-diphospho-N-acetylmuramoyl-L-alanyl-gamma-D-glutamyl-L-lysyl-D-alanyl-D-alanine + UDP-N-acetyl-alpha-D-glucosamine(2-) → H+ + Undecaprenyl-diphospho-N-acetylmuramoyl-(N-acetylglucosamine)-L-alanyl-gamma-D-glutamyl-L-lysyl-D-alanyl-D-alanine + UDP  (cytosol)
   Genes: EC93001_RS01710 or WP_001275836.1

37. glutamine synthetase (uaaGgla), EC 6.3.1.2
   ATP + Ammonium + Undecaprenyl-diphospho-N-acetylmuramoyl-(N-acetylglucosamine)-L-alanyl-gamma-D-glutamyl-L-lysyl-D-alanyl-D-alanine → ADP + H+ + phosphate + Undecaprenyl-diphospho-N-acetylmuramoyl-(N-acetylglucosamine)-L-alanyl-D-isoglutaminyl-L-lysyl-D-alanyl-D-alanine  (cytosol)
   Genes: EC93001_RS25970

38. Undecaprenyl diphosphate synthase, EC 2.5.1.31
   Farnesyl diphosphate + 8 Isopentenyl diphosphate → 8 Diphosphate + Undecaprenyl diphosphate  (cytosol)
   Genes: EC93001_RS02125

39. URFGTT, EC 2.1.1.-
   2-Octaprenyl-6-methoxy-1,4-benzoquinone + S-Adenosyl-L-methionine → 2-Octaprenyl-3-methyl-6-methoxy-1,4-benzoquinone + S-Adenosyl-L-homocysteine + H+  (cytosol)
   Genes: 1005481.3.4807_13.peg

Genes: EC93001_RS25540, WP_000192748.1, EC93001_RS20655, WP_000964134.1, EC93001_RS01695, EC93001_RS18225, WP_000769961.1, EC93001_RS18220, WP_000423729.1, EC93001_RS09575, EC93001_RS22930, 1005481.3.4713_5_4.peg, EC93001_RS25970, WP_001272796.1, EC93001_RS26955, EC93001_RS21450, EC93001_RS08815, EC93001_RS02010, EC93001_RS23030, 1005481.3.4084_3.peg, EC93001_RS25570, EC93001_RS25575, EC93001_RS01685, EC93001_RS01710, WP_001275836.1, EC93001_RS01700, EC93001_RS01715, WP_000919231.1, WP_000044849.1, EC93001_RS26570, WP_001016661.1, WP_001281927.1, EC93001_RS21440, WP_001301859.1, EC93001_RS02125, 1005481.3.4807_13.peg